Geobacter (QCSB/FEM_GEM): Glutamate metabolism
Organism: Geobacter sulfurreducens PCA
3 reactions and 3 genes.
The model file names no subsystems; reactions are grouped by the subsystem or pathway that their identifiers have in BiGG, VMH, KEGG or MetaCyc, so a group may be only a fragment of its pathway.

1. glutamate dehydrogenase (NADP), EC 1.4.1.13, 1.4.1.3, 1.4.1.4
   H+ + 2-Oxoglutarate + Nicotinamide adenine dinucleotide phosphate - reduced + Ammonium → H2O + L-Glutamate + Nicotinamide adenine dinucleotide phosphate  (cytosol)
   Genes: GSU1305

2. glutamine synthetase, EC 6.3.1.2
   ATP + L-Glutamate + Ammonium → H+ + ADP + Phosphate + L-Glutamine  (cytosol)
   Genes: GSU1835

3. glutaminase, EC 1.4.1.13, 1.4.7.1, 3.5.1.2
   H2O + L-Glutamine → L-Glutamate + Ammonium  (cytosol)
   Genes: GLUN

Genes: GSU1305, GSU1835, GLUN